Glycine, serine and threonine metabolism in Rhodomicrobium sp R RK 3
Subsystem of EMBL GEMs Rhodomicrobium sp R RK 3, a genome-scale metabolic model of Rhodomicrobium sp R RK 3. It holds 3 reactions and 4 genes.
The model file names no subsystems; reactions are grouped by the subsystem or pathway that their identifiers have in BiGG, VMH, KEGG or MetaCyc, so a group may be only a fragment of its pathway.

1. Betaine-aldehyde dehydrogenase (BETALDHx), EC 1.2.1.8
   Betaine aldehyde + H2O + NAD+ → Glycine betaine + 2 H+ + NADH  (cytosol)
   Genes: WP_088344382.1 or WP_088346768.1

2. L-cysteine (CYS), EC 4.2.1.22
   Hydrogen sulfide + L-Serine → L-Cysteine + H2O  (cytosol)
   Genes: WP_088342616.1

3. SER AL (SER_AL), EC 4.3.1.19
   L-Serine → H+ + Pyruvate + Ammonia  (cytosol)
   Genes: WP_088347996.1

Genes: WP_088344382.1, WP_088346768.1, WP_088342616.1, WP_088347996.1